# Biosynthesis of various siderophores - Serratia sp. NGAS9
KEGG pathway sern00975
Organism: Serratia sp. NGAS9 (Prokaryotes > Bacteria > Enterobacteria > Serratia)
Derived from the reference map by orthology, which does not show that the pathway is active here.
Only part of this genome's gene assignments is listed here.
Class: Metabolism > Biosynthesis of other secondary metabolites

## Reactions
  Links L-Aspartate 4-semialdehyde and L-2,4-Diaminobutanoate. L-Glutamate + L-Aspartate 4-semialdehyde <=> 2-Oxoglutarate + L-2,4-Diaminobutanoate (R06977, EC 2.6.1.76). Catalysed by diaminobutyrate-2-oxoglutarate transaminase: GUC32_11885.
